Path2Models BMID000000141474: Glycine, serine and threonine metabolism
Organism: Roseobacter denitrificans (strain ATCC 33942 / OCh 114)
47 reactions and 133 genes.
The model assigns no subsystems; reactions are grouped by the KEGG pathway of their KEGG reaction, so a group may be only a fragment of its pathway. Arrows are two-way because the pipeline did not curate directions.

- H2O + ectoine zwitterion <=> N(4)-acetyl-L-2,4-diaminobutyric acid zwitterion in the intracellular. Ectoine hydro-lyase (EC 4.2.1.108), encoded by RD1_3431 or MetaCyc_GJIZ_3234_MONOMER.
- H(+) + CoA + N(4)-acetyl-L-2,4-diaminobutyric acid zwitterion <=> acetyl-CoA(4-) + L-2,4-diazaniumylbutyrate in the intracellular. L-2,4-diaminobutyrate acetyltransferase (EC 2.3.1.178), no gene assigned.
- H2O + N-alpha-Acetyl-L-2,4-diaminobutyrate <=> acetate + L-2,4-diazaniumylbutyrate in the intracellular. N2-acetyl-L-2,4-diaminobutanoate amidohydrolase (EC 3.5.1.-), encoded by RD1_3475.
- 2-oxoglutarate + L-2,4-diazaniumylbutyrate <=> L-aspartate 4-semialdehyde + L-glutamate in the intracellular. L-2,4-diaminobutyrate:2-oxoglutarate 4-aminotransferase (EC 2.6.1.-, 2.6.1.76), encoded by MetaCyc_GJIZ_784_MONOMER.
- H(+) + 4-phosphonato-L-aspartic acid(2-) + NADPH <=> L-aspartate 4-semialdehyde + NADP(+) + phosphate in the intracellular. L-Aspartate-4-semialdehyde:NADP+ oxidoreductase (phosphorylating) (EC 1.2.1.11), encoded by RD1_0306 or MetaCyc_GJIZ_290_MONOMER.
- H(+) + NADH(2-) + L-aspartate 4-semialdehyde <=> L-homoserine zwitterion + NAD(+) in the intracellular. L-Homoserine:NAD+ oxidoreductase (EC 1.1.1.3), encoded by RD1_2538.
- H(+) + L-aspartate 4-semialdehyde + NADPH <=> L-homoserine zwitterion + NADP(+) in the intracellular. L-homoserine:NADP+ oxidoreductase (EC 1.1.1.3), encoded by RD1_2538 or MetaCyc_GJIZ_2393_MONOMER.
- H(+) + O-phosphonato-L-homoserine(2-) + ADP <=> ATP + L-homoserine zwitterion in the intracellular. ATP:L-homoserine O-phosphotransferase (EC 2.7.1.39), no gene assigned.
- H2O + betaine aldehyde + NADP(+) <=> 2 H(+) + betaine + NADPH in the intracellular. p-Cumic alcohol:NADP+ oxidoreductase (EC 1.2.1.8), encoded by RD1_2023.
- H2O + betaine aldehyde + NAD(+) <=> 2 H(+) + NADH(2-) + betaine in the intracellular. p-cumic alcohol:NAD+ oxidoreductase (EC 1.2.1.3, 1.2.1.8), encoded by RD1_2023 or MetaCyc_GJIZ_1911_MONOMER.
- homocysteine zwitterion + betaine <=> N,N-dimethylglycine zwitterion + L-methionine zwitterion in the intracellular. Trimethylaminoacetate:L-homosysteine S-methyltransferase (EC 2.1.1.5), encoded by RD1_0018 or RD1_2258 or RD1_2260 or RD1_3057 or RD1_3659 or RD1_3660 or RD1_3753 or RD1_3941.
- H2O + Electron-transferring flavoprotein + N,N-dimethylglycine zwitterion <=> a reduced electron-transfer flavoprotein + sarcosine + formaldehyde in the intracellular. N,N-dimethylglycine:electron-transfer flavoprotein oxidoreductase (demethylating) (EC 1.5.8.4), encoded by RD1_0017 or RD1_0019 or RD1_0607 or RD1_1345 or RD1_3093 or RD1_3434.
- H2O + Electron-transferring flavoprotein + sarcosine <=> a reduced electron-transfer flavoprotein + glycine + formaldehyde in the intracellular. sarcosine:electron-transfer flavoprotein oxidoreductase (demethylating) (EC 1.5.8.3), encoded by RD1_4112 or RD1_0009 or RD1_0010 or RD1_0011 or RD1_0012 or RD1_1701 or RD1_1702 or RD1_1704 or RD1_1705 or RD1_1788 or RD1_1789 or RD1_1790 or RD1_1791.
- H2O + sarcosine + dioxygen <=> hydrogen peroxide + glycine + formaldehyde in the intracellular. sarcosine:oxygen oxidoreductase (demethylating) (EC 1.5.3.1), encoded by RD1_0009 or RD1_0010 or RD1_0011 or RD1_0012 or RD1_1701 or RD1_1702 or RD1_1704 or RD1_1705 or RD1_1788 or RD1_1789 or RD1_1790 or RD1_1791 or RD1_4112 or MetaCyc_GJIZ_7_MONOMER or MetaCyc_GJIZ_8_MONOMER or MetaCyc_GJIZ_9_MONOMER or MetaCyc_GJIZ_10_MONOMER or MetaCyc_GJIZ_1604_MONOMER or MetaCyc_GJIZ_1605_MONOMER or MetaCyc_GJIZ_1606_MONOMER or MetaCyc_GJIZ_1607_MONOMER or MetaCyc_GJIZ_1685_MONOMER or MetaCyc_GJIZ_1686_MONOMER or MetaCyc_GJIZ_1687_MONOMER or MetaCyc_GJIZ_1688_MONOMER.
- L-serine + glyoxylate <=> glycine + 3-hydroxypyruvate in the intracellular. L-Serine:glyoxylate aminotransferase (EC 2.6.1.45), encoded by RD1_1750 or RD1_2892 or RD1_1165 or RD1_3991 or RD1_4249 or MetaCyc_GJIZ_1650_MONOMER or MetaCyc_GJIZ_2722_MONOMER.
- glycine + acetaldehyde <=> L-allothreonine zwitterion in the intracellular. L-Allothreonine acetaldehyde-lyase (EC 4.1.2.48, 4.1.2.49, 4.1.2.5), encoded by RD1_3525.
- L-ornithinium(1+) + guanidinoacetic acid zwitterion <=> glycine + L-argininium(1+) in the intracellular. L-Arginine:glycine amidinotransferase (EC 2.1.4.1), encoded by RD1_1472 or MetaCyc_GJIZ_1385_MONOMER.
- (6R)-5,10-methylenetetrahydrofolate + H2O + glycine <=> L-serine + (6S)-5,6,7,8-tetrahydrofolate in the intracellular. 5,10-Methylenetetrahydrofolate:glycine hydroxymethyltransferase (EC 2.1.2.1), encoded by RD1_1165 or RD1_3991 or RD1_4249 or RD1_0003 or RD1_1222 or RD1_2288 or RD1_3858 or MetaCyc_GJIZ_1092_MONOMER or MetaCyc_GJIZ_3758_MONOMER or MetaCyc_GJIZ_4003_MONOMER.
- pyruvate + L-serine <=> L-alanine zwitterion + 3-hydroxypyruvate in the intracellular. L-Serine:pyruvate aminotransferase (EC 2.6.1.51), encoded by RD1_1750 or RD1_2892.
- H(+) + NADH(2-) + 3-hydroxypyruvate <=> D-glycerate + NAD(+) in the intracellular. D-Glycerate:NAD+ 2-oxidoreductase (EC 1.1.1.26, 1.1.1.29, 1.1.1.79, 1.1.1.81), encoded by RD1_1204 or RD1_1981 or RD1_3495 or RD1_4241 or RD1_1164 or RD1_3437 or RD1_4247.
- H(+) + 3-hydroxypyruvate + NADPH <=> D-glycerate + NADP(+) in the intracellular. D-Glycerate:NADP+ 2-oxidoreductase (EC 1.1.1.79, 1.1.1.81, 1.1.1.92), encoded by RD1_1204 or RD1_1981 or RD1_3495 or RD1_4241 or RD1_1164 or RD1_3437 or RD1_4247 or MetaCyc_GJIZ_1872_MONOMER or MetaCyc_GJIZ_3294_MONOMER or MetaCyc_GJIZ_3995_MONOMER.
- H(+) + 2-phospho-D-glycerate + ADP <=> D-glycerate + ATP in the intracellular. ATP:(R)-glycerate 2-phosphotransferase (EC 2.7.1.165, 2.7.1.31), encoded by MetaCyc_GJIZ_3995_MONOMER.
- H(+) + betaine aldehyde + NADPH <=> NADP(+) + choline in the intracellular. R08558 (EC 1.1.1.-, 1.1.1.1), encoded by RD1_0512 or RD1_2024 or RD1_4099.
- choline + an oxidized electron acceptor <=> AH2 + betaine aldehyde in the intracellular. choline:acceptor 1-oxidoreductase (EC 1.1.99.1), encoded by RD1_0512 or RD1_2024 or RD1_4099 or MetaCyc_GJIZ_480_MONOMER or MetaCyc_GJIZ_1912_MONOMER.
- H(+) + NADH(2-) + betaine aldehyde <=> NAD(+) + choline in the intracellular. R08557 (EC 1.1.1.-, 1.1.1.1, 1.1.99.1), encoded by RD1_0512 or RD1_2024 or RD1_4099.
- H(+) + NADH(2-) + 3-phospho-hydroxypyruvate <=> 3-phospho-D-glycerate + NAD(+) in the intracellular. 3-Phospho-D-glycerate:NAD+ 2-oxidoreductase (EC 1.1.1.95), encoded by RD1_0197 or RD1_3633 or MetaCyc_GJIZ_185_MONOMER or MetaCyc_GJIZ_3426_MONOMER.
- 3-phospho-D-glycerate <=> 2-phospho-D-glycerate in the intracellular. 2-Phospho-D-glycerate 2,3-phosphomutase (EC 5.4.2.1, 5.4.2.4), encoded by RD1_0335 or RD1_1092 or RD1_2834 or MetaCyc_GJIZ_657_MONOMER or MetaCyc_GJIZ_997_MONOMER or MetaCyc_GJIZ_1023_MONOMER or MetaCyc_GJIZ_1121_MONOMER or MetaCyc_GJIZ_1364_MONOMER or MetaCyc_GJIZ_2666_MONOMER or MetaCyc_GJIZ_319_MONOMER.
- 2 H(+) + NADH(2-) + L-2-amino-3-oxobutanoate <=> L-threonine zwitterion + NAD(+) in the intracellular. L-threonine:NAD+ oxidoreductase (EC 1.1.1.103), encoded by RD1_0198 or MetaCyc_GJIZ_186_MONOMER.
- H(+) + NADH(2-) + lipoylprotein <=> dihydrolipoylprotein + NAD(+) in the intracellular. dihydrolipoylprotein:NAD+ oxidoreductase (EC 1.8.1.4), encoded by RD1_1603 or RD1_2995 or RD1_3670.
- NH4(+) + dihydrolipoylprotein + (6R)-5,10-methylenetetrahydrofolate <=> (6S)-5,6,7,8-tetrahydrofolate + S(8)-aminomethyldihydrolipoylprotein in the intracellular. S-aminomethyldihydrolipoylprotein:(6S)-tetrahydrofolate aminomethyltransferase (ammonia-forming) (EC 2.1.2.10), encoded by RD1_0003 or RD1_1222 or RD1_2288 or RD1_3858 or RD1_1165 or RD1_3991 or RD1_4249.
- CO(2) + S(8)-aminomethyldihydrolipoylprotein <=> glycine + lipoylprotein in the intracellular. glycine:lipoylprotein oxidoreductase (decarboxylating and acceptor-aminomethylating) (EC 1.4.4.2), encoded by RD1_1225.
- glycine + acetaldehyde <=> L-threonine zwitterion in the intracellular. L-threonine acetaldehyde-lyase (glycine-forming) (EC 4.1.2.48, 4.1.2.5), encoded by RD1_3525 or MetaCyc_GJIZ_2720_MONOMER or MetaCyc_GJIZ_3322_MONOMER.
- NH4(+) + 2-oxobutanoate <=> L-threonine zwitterion in the intracellular. L-threonine ammonia-lyase (2-oxobutanoate-forming) (EC 4.3.1.19), encoded by RD1_0416 or RD1_2891 or RD1_3931 or MetaCyc_GJIZ_392_MONOMER or MetaCyc_GJIZ_3704_MONOMER.
- O-phosphonato-L-homoserine(2-) + H2O <=> L-threonine zwitterion + phosphate in the intracellular. O-phospho-L-homoserine phosphate-lyase (adding water;L-threonine-forming) (EC 4.2.3.1, 4.2.99.2), encoded by RD1_2141 or MetaCyc_GJIZ_2022_MONOMER.
- H(+) + CoA + L-2-amino-3-oxobutanoate <=> acetyl-CoA(4-) + glycine in the intracellular. Acetyl-CoA:glycine C-acetyltransferase (EC 2.3.1.29, 2.3.1.37), encoded by RD1_0199 or MetaCyc_GJIZ_187_MONOMER.
- H(+) + glycine + succinyl-CoA(5-) <=> CoA + CO(2) + 5-aminolevulinate in the intracellular. succinyl-CoA:glycine C-succinyltransferase (decarboxylating) (EC 2.3.1.37), encoded by RD1_0127 or RD1_1576 or RD1_2827 or RD1_3778.
- 2-oxoglutarate + glycine <=> glyoxylate + L-glutamate in the intracellular. Glycine:2-oxoglutarate aminotransferase (EC 2.6.1.4, 2.6.1.44), encoded by RD1_1750 or RD1_2892.
- 2-oxoglutarate + O-phospho-L-serine <=> 3-phospho-hydroxypyruvate + L-glutamate in the intracellular. 3-Phosphoserine:2-oxoglutarate aminotransferase (EC 2.6.1.52), encoded by RD1_0196 or MetaCyc_GJIZ_184_MONOMER.
- H2O + 2 ferricytochrome c + glycine <=> 2 H(+) + NH4(+) + 2 ferrocytochrome c + glyoxylate in the intracellular. Glycine:ferricytochrome-c oxidoreductase (deaminating) (EC 1.4.2.1), encoded by RD1_1750 or RD1_2892.
- H2O + glycine + dioxygen <=> NH4(+) + hydrogen peroxide + glyoxylate in the intracellular. glycine:oxygen oxidoreductase (deaminating) (EC 1.4.3.19, 1.4.3.3), encoded by RD1_1750 or RD1_2892 or MetaCyc_GJIZ_699_MONOMER.
- NH4(+) + pyruvate <=> L-serine in the intracellular. L-serine ammonia-lyase (EC 4.2.1.13, 4.3.1.15, 4.3.1.17, 4.3.1.19), encoded by RD1_1917 or RD1_0416 or RD1_2891 or RD1_3931 or MetaCyc_GJIZ_1810_MONOMER.
- H2O + O-phospho-L-serine <=> L-serine + phosphate in the intracellular. O-phospho-L-serine phosphohydrolase (EC 3.1.3.2, 3.1.3.26, 3.1.3.3, 3.1.3.8), encoded by RD1_0195 or MetaCyc_GJIZ_183_MONOMER.
- H2O + D-glyceraldehyde 3-phosphate + L-tryptophan zwitterion <=> L-serine + (1S,2R)-1-C-(indol-3-yl)glycerol 3-phosphate(2-) in the intracellular. L-serine hydro-lyase [adding 1-C-(indol-3-yl)glycerol 3-phosphate; L-tryptophan and glyceraldehyde-3-phosphate-forming] (EC 4.2.1.20), encoded by RD1_3895 or RD1_3906 or MetaCyc_GJIZ_3671_MONOMER or MetaCyc_GJIZ_3680_MONOMER.
- NH4(+) + hydrogen peroxide + methylglyoxal <=> ammonioacetone + H2O + dioxygen in the intracellular. aminoacetone:oxygen oxidoreductase(deaminating) (EC 1.4.3.21, 1.4.3.4), encoded by RD1_0535.
- H2O + creatine zwitterion <=> urea + sarcosine in the intracellular. Creatine amidinohydrolase (EC 3.5.3.3), encoded by RD1_0929 or MetaCyc_GJIZ_869_MONOMER.
- ATP + L-aspartate(1-) <=> 4-phosphonato-L-aspartic acid(2-) + ADP in the intracellular. ATP:L-aspartate 4-phosphotransferase (EC 2.7.2.4), encoded by RD1_2157 or MetaCyc_GJIZ_2037_MONOMER.
- H2O + ectoine zwitterion <=> N-alpha-Acetyl-L-2,4-diaminobutyrate in the intracellular. R09800 (EC 4.2.1.108), encoded by RD1_3474.

Genes: RD1_0335, RD1_1092, RD1_2834, MetaCyc_GJIZ_657_MONOMER, MetaCyc_GJIZ_997_MONOMER, MetaCyc_GJIZ_1023_MONOMER, MetaCyc_GJIZ_1121_MONOMER, MetaCyc_GJIZ_1364_MONOMER, MetaCyc_GJIZ_2666_MONOMER, MetaCyc_GJIZ_319_MONOMER, RD1_3431, MetaCyc_GJIZ_3234_MONOMER, RD1_0512, RD1_2024, RD1_4099, MetaCyc_GJIZ_480_MONOMER, MetaCyc_GJIZ_1912_MONOMER, RD1_2023, MetaCyc_GJIZ_1911_MONOMER, RD1_1750, RD1_2892, RD1_1165, RD1_3991, RD1_4249, MetaCyc_GJIZ_1650_MONOMER, MetaCyc_GJIZ_2722_MONOMER, RD1_0197, RD1_3633, MetaCyc_GJIZ_185_MONOMER, MetaCyc_GJIZ_3426_MONOMER, RD1_0017, RD1_0019, RD1_0607, RD1_1345, RD1_3093, RD1_3434, RD1_3525, RD1_1472, MetaCyc_GJIZ_1385_MONOMER, RD1_2157, MetaCyc_GJIZ_2037_MONOMER, RD1_0196, MetaCyc_GJIZ_184_MONOMER, RD1_0009, RD1_0010, RD1_0011, RD1_0012, RD1_1701, RD1_1702, RD1_1704, RD1_1705, RD1_1788, RD1_1789, RD1_1790, RD1_1791, RD1_4112, MetaCyc_GJIZ_7_MONOMER, MetaCyc_GJIZ_8_MONOMER, MetaCyc_GJIZ_9_MONOMER, MetaCyc_GJIZ_10_MONOMER, MetaCyc_GJIZ_1604_MONOMER, MetaCyc_GJIZ_1605_MONOMER, MetaCyc_GJIZ_1606_MONOMER, MetaCyc_GJIZ_1607_MONOMER, MetaCyc_GJIZ_1685_MONOMER, MetaCyc_GJIZ_1686_MONOMER, MetaCyc_GJIZ_1687_MONOMER, MetaCyc_GJIZ_1688_MONOMER, RD1_0195, MetaCyc_GJIZ_183_MONOMER, RD1_0003, RD1_1222, RD1_2288, RD1_3858, MetaCyc_GJIZ_1092_MONOMER, MetaCyc_GJIZ_3758_MONOMER, MetaCyc_GJIZ_4003_MONOMER, RD1_0416, RD1_2891, RD1_3931, MetaCyc_GJIZ_392_MONOMER, MetaCyc_GJIZ_3704_MONOMER, MetaCyc_GJIZ_2720_MONOMER, MetaCyc_GJIZ_3322_MONOMER, RD1_2141, MetaCyc_GJIZ_2022_MONOMER, RD1_0198, MetaCyc_GJIZ_186_MONOMER, RD1_0199, MetaCyc_GJIZ_187_MONOMER, RD1_0306, MetaCyc_GJIZ_290_MONOMER, RD1_1917, MetaCyc_GJIZ_1810_MONOMER, RD1_1225, RD1_0127, RD1_1576, RD1_2827, RD1_3778, RD1_2538, MetaCyc_GJIZ_2393_MONOMER, RD1_0535, RD1_1204, RD1_1981, RD1_3495, RD1_4241, RD1_1164, RD1_3437, RD1_4247, MetaCyc_GJIZ_1872_MONOMER, MetaCyc_GJIZ_3294_MONOMER, MetaCyc_GJIZ_3995_MONOMER, RD1_1603, RD1_2995, RD1_3670, RD1_0929, MetaCyc_GJIZ_869_MONOMER, RD1_3895, RD1_3906, MetaCyc_GJIZ_3671_MONOMER, MetaCyc_GJIZ_3680_MONOMER, RD1_3474, RD1_3475, RD1_0018, RD1_2258, RD1_2260, RD1_3057, RD1_3659, RD1_3660, RD1_3753, RD1_3941, MetaCyc_GJIZ_699_MONOMER, MetaCyc_GJIZ_784_MONOMER